One subsystem of AGORA2 Escherichia coli KTE68, a genome-scale metabolic model of Escherichia coli KTE68, version 2.01: 7 reactions and 8 genes.

- Apigenin 7-O-beta-D-glucoside + UDP-apiose <=> Apigenin 7-O-[beta-D-apiosyl-(1->2)-beta-D-glucoside] + H+ + UDP in the cytosol. UDP-apiose:apigenin 7-O-beta-D-glucoside 2-O-beta-D-apiofuranosyltransferase, encoded by A1U9_RS24795.
- L-arabinose + ATP <=> ADP + beta-L-Arabinose 1-phosphate in the cytosol. ATP:L-arabinose 1-phosphotransferase, encoded by A1U9_RS00500 or WP_000144068.1.
- H2O + Stachyose <=> D-Galactose + Raffinose in the cytosol. a-galactosidase (stachyose) (EC 3.2.1.22), encoded by A1U9_RS19630 or A1U9_RS04745 or WP_000433621.1. MetaNetX MNXR35877.
- H2O + Raffinose => D-Galactose + Sucrose in the cytosol. Raffinose galactohydrolase (EC 3.2.1.22), encoded by A1U9_RS04745 or A1U9_RS19630 or WP_000433621.1. MetaNetX MNXR32322.
- H2O + Raffinose => D-Fructose + Melibiose in the cytosol. raffinose hydrolyzing enzyme (EC 3.2.1.26), encoded by A1U9_RS04755. MetaNetX MNXR84097.
- H2O + Melibiose => D-Galactose + D-glucose in the cytosol. a-galactosidase (melibiose) (EC 3.2.1.22), encoded by A1U9_RS19630 or A1U9_RS04745 or WP_000433621.1. MetaNetX MNXR93706.
- Benzaldehyde cyanohydrin + Vicianose <=> H2O + (R)-Vicianin in the cytosol. Vicianin hydrolase, encoded by A1U9_RS01535.

Subsystem: Plant polysaccharide degradation